Pathway: Fatty acid biosynthesis - Escherichia coli O7:K1 IAI39 (ExPEC)
KEGG pathway ect00061
Organism: Escherichia coli O7:K1 IAI39 (ExPEC) (Prokaryotes > Bacteria > Enterobacteria > Escherichia)
Derived from the reference map by orthology, which does not show that the pathway is active here.
Class: Metabolism > Lipid metabolism

Fatty acid biosynthesis, elongation (module M00083, complete in this genome):
Step 1: Acetyl-[acyl-carrier protein] + Malonyl-[acyl-carrier protein] => Acetoacetyl-[acp]. Acetyl-[acyl-carrier protein] + Malonyl-[acyl-carrier protein] <=> Acetoacetyl-[acp] + CO2 + Acyl-carrier protein (R04355, EC 2.3.1.179, 2.3.1.41). Catalysed by 3-oxoacyl-[acyl-carrier-protein] synthase I: fabB (ECIAI39_2472); 3-oxoacyl-[acyl-carrier-protein] synthase II: fabF (ECIAI39_2066).
Step 2: Acetoacetyl-[acp] <=> (3R)-3-Hydroxybutanoyl-[acyl-carrier protein]. (3R)-3-Hydroxybutanoyl-[acyl-carrier protein] + NADP+ <=> Acetoacetyl-[acp] + NADPH + H+ (R04533, EC 1.1.1.100). Catalysed by 3-oxoacyl-[acyl-carrier protein] reductase: fabG (ECIAI39_2068).
Step 3: (3R)-3-Hydroxybutanoyl-[acyl-carrier protein] <=> But-2-enoyl-[acyl-carrier protein]. (3R)-3-Hydroxybutanoyl-[acyl-carrier protein] <=> But-2-enoyl-[acyl-carrier protein] + H2O (R04428, EC 4.2.1.59). Catalysed by 3-hydroxyacyl-[acyl-carrier protein] dehydratase / trans-2-decenoyl-[acyl-carrier protein] isomerase: fabA (ECIAI39_2193); 3-hydroxyacyl-[acyl-carrier-protein] dehydratase: fabZ (ECIAI39_0183).
Step 4: But-2-enoyl-[acyl-carrier protein] <=> Butyryl-[acp]. Butyryl-[acp] + NAD+ <=> But-2-enoyl-[acyl-carrier protein] + NADH + H+ (R04429, EC 1.3.1.9). Catalysed by enoyl-[acyl-carrier protein] reductase I: fabI (ECIAI39_1630). Alternatively: Butyryl-[acp] + NADP+ <=> But-2-enoyl-[acyl-carrier protein] + NADPH + H+ (R04430, EC 1.3.1.10). Catalysed by enoyl-[acyl-carrier protein] reductase I: fabI.
Step 5: Butyryl-[acp] + Malonyl-[acyl-carrier protein] => 3-Oxohexanoyl-[acp]. Butyryl-[acp] + Malonyl-[acyl-carrier protein] <=> 3-Oxohexanoyl-[acp] + CO2 + Acyl-carrier protein (R04952, EC 2.3.1.179, 2.3.1.41). Catalysed by 3-oxoacyl-[acyl-carrier-protein] synthase I: fabB; 3-oxoacyl-[acyl-carrier-protein] synthase II: fabF.
Step 6: 3-Oxohexanoyl-[acp] <=> (3R)-3-Hydroxyhexanoyl-[acyl-carrier protein]. (3R)-3-Hydroxyhexanoyl-[acyl-carrier protein] + NADP+ <=> 3-Oxohexanoyl-[acp] + NADPH + H+ (R04953, EC 1.1.1.100). Catalysed by 3-oxoacyl-[acyl-carrier protein] reductase: fabG.
Step 7: (3R)-3-Hydroxyhexanoyl-[acyl-carrier protein] <=> trans-Hex-2-enoyl-[acp]. (3R)-3-Hydroxyhexanoyl-[acyl-carrier protein] <=> trans-Hex-2-enoyl-[acp] + H2O (R04954, EC 4.2.1.59). Catalysed by 3-hydroxyacyl-[acyl-carrier protein] dehydratase / trans-2-decenoyl-[acyl-carrier protein] isomerase: fabA; 3-hydroxyacyl-[acyl-carrier-protein] dehydratase: fabZ.
Step 8: trans-Hex-2-enoyl-[acp] <=> Hexanoyl-[acp]. Hexanoyl-[acp] + NAD+ <=> trans-Hex-2-enoyl-[acp] + NADH + H+ (R04955, EC 1.3.1.9). Catalysed by enoyl-[acyl-carrier protein] reductase I: fabI. Alternatively: Hexanoyl-[acp] + NADP+ <=> trans-Hex-2-enoyl-[acp] + NADPH + H+ (R04956, EC 1.3.1.10). Catalysed by enoyl-[acyl-carrier protein] reductase I: fabI.
Step 9: Hexanoyl-[acp] + Malonyl-[acyl-carrier protein] => 3-Oxooctanoyl-[acp]. Hexanoyl-[acp] + Malonyl-[acyl-carrier protein] <=> 3-Oxooctanoyl-[acp] + CO2 + Acyl-carrier protein (R04957, EC 2.3.1.179, 2.3.1.41). Catalysed by 3-oxoacyl-[acyl-carrier-protein] synthase I: fabB; 3-oxoacyl-[acyl-carrier-protein] synthase II: fabF.
Step 10: 3-Oxooctanoyl-[acp] <=> (3R)-3-Hydroxyoctanoyl-[acyl-carrier protein]. (3R)-3-Hydroxyoctanoyl-[acyl-carrier protein] + NADP+ <=> 3-Oxooctanoyl-[acp] + NADPH + H+ (R04536, EC 1.1.1.100). Catalysed by 3-oxoacyl-[acyl-carrier protein] reductase: fabG.
Step 11: (3R)-3-Hydroxyoctanoyl-[acyl-carrier protein] <=> trans-Oct-2-enoyl-[acp]. (3R)-3-Hydroxyoctanoyl-[acyl-carrier protein] <=> trans-Oct-2-enoyl-[acp] + H2O (R04537, EC 4.2.1.59). Catalysed by 3-hydroxyacyl-[acyl-carrier protein] dehydratase / trans-2-decenoyl-[acyl-carrier protein] isomerase: fabA; 3-hydroxyacyl-[acyl-carrier-protein] dehydratase: fabZ.
Step 12: trans-Oct-2-enoyl-[acp] <=> Octanoyl-[acp]. Octanoyl-[acp] + NAD+ <=> trans-Oct-2-enoyl-[acp] + NADH + H+ (R04958, EC 1.3.1.9). Catalysed by enoyl-[acyl-carrier protein] reductase I: fabI. Alternatively: Octanoyl-[acp] + NADP+ <=> trans-Oct-2-enoyl-[acp] + NADPH + H+ (R04959, EC 1.3.1.10). Catalysed by enoyl-[acyl-carrier protein] reductase I: fabI.
Step 13: Octanoyl-[acp] + Malonyl-[acyl-carrier protein] => 3-Oxodecanoyl-[acp]. Octanoyl-[acp] + Malonyl-[acyl-carrier protein] <=> 3-Oxodecanoyl-[acp] + CO2 + Acyl-carrier protein (R04960, EC 2.3.1.179, 2.3.1.41). Catalysed by 3-oxoacyl-[acyl-carrier-protein] synthase I: fabB; 3-oxoacyl-[acyl-carrier-protein] synthase II: fabF.
Step 14: 3-Oxodecanoyl-[acp] <=> (3R)-3-Hydroxydecanoyl-[acyl-carrier protein]. (3R)-3-Hydroxydecanoyl-[acyl-carrier protein] + NADP+ <=> 3-Oxodecanoyl-[acp] + NADPH (R04534, EC 1.1.1.100). Catalysed by 3-oxoacyl-[acyl-carrier protein] reductase: fabG.
Step 15: (3R)-3-Hydroxydecanoyl-[acyl-carrier protein] <=> trans-Dec-2-enoyl-[acp]. (3R)-3-Hydroxydecanoyl-[acyl-carrier protein] <=> trans-Dec-2-enoyl-[acp] + H2O (R04535, EC 4.2.1.59). Catalysed by 3-hydroxyacyl-[acyl-carrier protein] dehydratase / trans-2-decenoyl-[acyl-carrier protein] isomerase: fabA; 3-hydroxyacyl-[acyl-carrier-protein] dehydratase: fabZ.
Step 16: trans-Dec-2-enoyl-[acp] <=> Decanoyl-[acp]. Decanoyl-[acp] + NAD+ <=> trans-Dec-2-enoyl-[acp] + NADH + H+ (R04961, EC 1.3.1.9). Catalysed by enoyl-[acyl-carrier protein] reductase I: fabI. Alternatively: Decanoyl-[acp] + NADP+ <=> trans-Dec-2-enoyl-[acp] + NADPH + H+ (R04962, EC 1.3.1.10). Catalysed by enoyl-[acyl-carrier protein] reductase I: fabI.
Step 17: Decanoyl-[acp] + Malonyl-[acyl-carrier protein] => 3-Oxododecanoyl-[acp]. Decanoyl-[acp] + Malonyl-[acyl-carrier protein] <=> 3-Oxododecanoyl-[acp] + CO2 + Acyl-carrier protein (R04963, EC 2.3.1.179, 2.3.1.41). Catalysed by 3-oxoacyl-[acyl-carrier-protein] synthase I: fabB; 3-oxoacyl-[acyl-carrier-protein] synthase II: fabF.
Step 18: 3-Oxododecanoyl-[acp] <=> (3R)-3-Hydroxydodecanoyl-[acyl-carrier protein]. (3R)-3-Hydroxydodecanoyl-[acyl-carrier protein] + NADP+ <=> 3-Oxododecanoyl-[acp] + NADPH + H+ (R04964, EC 1.1.1.100). Catalysed by 3-oxoacyl-[acyl-carrier protein] reductase: fabG.
Step 19: (3R)-3-Hydroxydodecanoyl-[acyl-carrier protein] <=> trans-Dodec-2-enoyl-[acp]. (3R)-3-Hydroxydodecanoyl-[acyl-carrier protein] <=> trans-Dodec-2-enoyl-[acp] + H2O (R04965, EC 4.2.1.59). Catalysed by 3-hydroxyacyl-[acyl-carrier protein] dehydratase / trans-2-decenoyl-[acyl-carrier protein] isomerase: fabA; 3-hydroxyacyl-[acyl-carrier-protein] dehydratase: fabZ.
Step 20: trans-Dodec-2-enoyl-[acp] <=> Dodecanoyl-[acyl-carrier protein]. Dodecanoyl-[acyl-carrier protein] + NAD+ <=> trans-Dodec-2-enoyl-[acp] + NADH + H+ (R04724, EC 1.3.1.9). Catalysed by enoyl-[acyl-carrier protein] reductase I: fabI. Alternatively: Dodecanoyl-[acyl-carrier protein] + NADP+ <=> trans-Dodec-2-enoyl-[acp] + NADPH + H+ (R04725, EC 1.3.1.10). Catalysed by enoyl-[acyl-carrier protein] reductase I: fabI.
Step 21: Dodecanoyl-[acyl-carrier protein] + Malonyl-[acyl-carrier protein] => 3-Oxotetradecanoyl-[acp]. Dodecanoyl-[acyl-carrier protein] + Malonyl-[acyl-carrier protein] <=> 3-Oxotetradecanoyl-[acp] + CO2 + Acyl-carrier protein (R04726, EC 2.3.1.179, 2.3.1.41). Catalysed by 3-oxoacyl-[acyl-carrier-protein] synthase I: fabB; 3-oxoacyl-[acyl-carrier-protein] synthase II: fabF.
Step 22: 3-Oxotetradecanoyl-[acp] <=> (3R)-3-Hydroxytetradecanoyl-[acyl-carrier protein]. (3R)-3-Hydroxytetradecanoyl-[acyl-carrier protein] + NADP+ <=> 3-Oxotetradecanoyl-[acp] + NADPH + H+ (R04566, EC 1.1.1.100). Catalysed by 3-oxoacyl-[acyl-carrier protein] reductase: fabG.
Step 23: (3R)-3-Hydroxytetradecanoyl-[acyl-carrier protein] <=> trans-Tetradec-2-enoyl-[acp]. (3R)-3-Hydroxytetradecanoyl-[acyl-carrier protein] <=> trans-Tetradec-2-enoyl-[acp] + H2O (R04568, EC 4.2.1.59). Catalysed by 3-hydroxyacyl-[acyl-carrier protein] dehydratase / trans-2-decenoyl-[acyl-carrier protein] isomerase: fabA; 3-hydroxyacyl-[acyl-carrier-protein] dehydratase: fabZ.
Step 24: trans-Tetradec-2-enoyl-[acp] <=> Tetradecanoyl-[acp]. Tetradecanoyl-[acp] + NAD+ <=> trans-Tetradec-2-enoyl-[acp] + NADH + H+ (R04966, EC 1.3.1.9). Catalysed by enoyl-[acyl-carrier protein] reductase I: fabI. Alternatively: Tetradecanoyl-[acp] + NADP+ <=> trans-Tetradec-2-enoyl-[acp] + NADPH + H+ (R04967, EC 1.3.1.10). Catalysed by enoyl-[acyl-carrier protein] reductase I: fabI.
Step 25: Tetradecanoyl-[acp] + Malonyl-[acyl-carrier protein] => 3-Oxohexadecanoyl-[acp]. Tetradecanoyl-[acp] + Malonyl-[acyl-carrier protein] <=> 3-Oxohexadecanoyl-[acp] + CO2 + Acyl-carrier protein (R04968, EC 2.3.1.179, 2.3.1.41). Catalysed by 3-oxoacyl-[acyl-carrier-protein] synthase I: fabB; 3-oxoacyl-[acyl-carrier-protein] synthase II: fabF.
Step 26: 3-Oxohexadecanoyl-[acp] <=> (3R)-3-Hydroxypalmitoyl-[acyl-carrier protein]. (3R)-3-Hydroxypalmitoyl-[acyl-carrier protein] + NADP+ <=> 3-Oxohexadecanoyl-[acp] + NADPH + H+ (R04543, EC 1.1.1.100). Catalysed by 3-oxoacyl-[acyl-carrier protein] reductase: fabG.
Step 27: (3R)-3-Hydroxypalmitoyl-[acyl-carrier protein] <=> trans-Hexadec-2-enoyl-[acp]. (3R)-3-Hydroxypalmitoyl-[acyl-carrier protein] <=> trans-Hexadec-2-enoyl-[acp] + H2O (R04544, EC 4.2.1.59). Catalysed by 3-hydroxyacyl-[acyl-carrier protein] dehydratase / trans-2-decenoyl-[acyl-carrier protein] isomerase: fabA; 3-hydroxyacyl-[acyl-carrier-protein] dehydratase: fabZ.
Step 28: trans-Hexadec-2-enoyl-[acp] <=> Hexadecanoyl-[acp]. Hexadecanoyl-[acp] + NAD+ <=> trans-Hexadec-2-enoyl-[acp] + NADH + H+ (R04969, EC 1.3.1.9). Catalysed by enoyl-[acyl-carrier protein] reductase I: fabI. Alternatively: Hexadecanoyl-[acp] + NADP+ <=> trans-Hexadec-2-enoyl-[acp] + NADPH + H+ (R04970, EC 1.3.1.10). Catalysed by enoyl-[acyl-carrier protein] reductase I: fabI.

Fatty acid biosynthesis, initiation (module M00082, complete in this genome):
Step 1: Acetyl-CoA <=> Malonyl-CoA. ATP + Acetyl-CoA + HCO3- <=> ADP + Orthophosphate + Malonyl-CoA (R00742, EC 6.4.1.2). Catalysed by acetyl-CoA carboxylase, biotin carboxylase subunit: accC (ECIAI39_3748); acetyl-CoA carboxylase carboxyl transferase subunit alpha: accA (ECIAI39_0188); acetyl-CoA carboxylase carboxyl transferase subunit beta: accD (ECIAI39_2465); acetyl-CoA carboxylase biotin carboxyl carrier protein: accB (ECIAI39_3747).
Step 2: Malonyl-CoA => Malonyl-[acyl-carrier protein]. Malonyl-CoA + Acyl-carrier protein <=> CoA + Malonyl-[acyl-carrier protein] (R01626, EC 2.3.1.39). Catalysed by [acyl-carrier-protein] S-malonyltransferase: fabD (ECIAI39_2069).
Step 3: From the substrate of step 1: Acetyl-CoA => Acetyl-[acyl-carrier protein]. Reaction R01624. No gene is listed for this step.
Step 4: Acetyl-[acyl-carrier protein] + Malonyl-[acyl-carrier protein] => Acetoacetyl-[acp]. Reaction R04355 (fabB, fabF), as in step 1 of module M00083.
  Alternative to steps 3-4: Acetyl-CoA + Malonyl-[acyl-carrier protein] => Acetoacetyl-[acp]. Acetyl-CoA + Malonyl-[acyl-carrier protein] <=> Acetoacetyl-[acp] + CoA + CO2 (R10707, EC 2.3.1.180). Catalysed by 3-oxoacyl-[acyl-carrier-protein] synthase III: fabH (ECIAI39_2070).

Further reactions:
  Hexadecanoic acid => Palmitoyl-CoA. ATP + Hexadecanoic acid + CoA <=> AMP + Palmitoyl-CoA + Diphosphate (R01280, EC 6.2.1.3). Catalysed by long-chain-fatty-acid---CoA ligase: fadD (ECIAI39_1248).
  Acyl-[acyl-carrier protein] + Malonyl-[acyl-carrier protein] => 3-Oxoacyl-[acyl-carrier protein]. Acyl-[acyl-carrier protein] + Malonyl-[acyl-carrier protein] <=> 3-Oxoacyl-[acyl-carrier protein] + CO2 + Acyl-carrier protein (R02768, EC 2.3.1.179, 2.3.1.41). Catalysed by 3-oxoacyl-[acyl-carrier-protein] synthase I: fabB; 3-oxoacyl-[acyl-carrier-protein] synthase II: fabF.
  3-Oxoacyl-[acyl-carrier protein] <=> (3R)-3-Hydroxyacyl-[acyl-carrier protein]. (3R)-3-Hydroxyacyl-[acyl-carrier protein] + NADP+ <=> 3-Oxoacyl-[acyl-carrier protein] + NADPH + H+ (R02767, EC 1.1.1.100). Catalysed by 3-oxoacyl-[acyl-carrier protein] reductase: fabG.
  (3R)-3-Hydroxyacyl-[acyl-carrier protein] <=> trans-2,3-Dehydroacyl-[acyl-carrier protein]. (3R)-3-Hydroxyacyl-[acyl-carrier protein] <=> trans-2,3-Dehydroacyl-[acyl-carrier protein] + H2O (R10208, EC 4.2.1.59). Catalysed by 3-hydroxyacyl-[acyl-carrier protein] dehydratase / trans-2-decenoyl-[acyl-carrier protein] isomerase: fabA; 3-hydroxyacyl-[acyl-carrier-protein] dehydratase: fabZ.
  trans-2,3-Dehydroacyl-[acyl-carrier protein] <=> Acyl-[acyl-carrier protein]. Acyl-[acyl-carrier protein] + NAD+ <=> trans-2,3-Dehydroacyl-[acyl-carrier protein] + NADH + H+ (R01403, EC 1.3.1.9). Catalysed by enoyl-[acyl-carrier protein] reductase I: fabI.
  trans-2,3-Dehydroacyl-[acyl-carrier protein] <=> Acyl-[acyl-carrier protein]. Acyl-[acyl-carrier protein] + NADP+ <=> trans-2,3-Dehydroacyl-[acyl-carrier protein] + NADPH + H+ (R01404, EC 1.3.1.10). Catalysed by enoyl-[acyl-carrier protein] reductase I: fabI.
  Hexadecanoyl-[acp] + Malonyl-[acyl-carrier protein] => 3-Oxostearoyl-[acp]. Hexadecanoyl-[acp] + Malonyl-[acyl-carrier protein] <=> 3-Oxostearoyl-[acp] + Acyl-carrier protein + CO2 (R07762, EC 2.3.1.179, 2.3.1.41). Catalysed by 3-oxoacyl-[acyl-carrier-protein] synthase I: fabB; 3-oxoacyl-[acyl-carrier-protein] synthase II: fabF.
  3-Oxostearoyl-[acp] <=> (3R)-3-Hydroxyoctadecanoyl-[acyl-carrier protein]. 3-Oxostearoyl-[acp] + NADPH + H+ <=> (3R)-3-Hydroxyoctadecanoyl-[acyl-carrier protein] + NADP+ (R07763, EC 1.1.1.100). Catalysed by 3-oxoacyl-[acyl-carrier protein] reductase: fabG.
  (3R)-3-Hydroxyoctadecanoyl-[acyl-carrier protein] <=> (2E)-Octadecenoyl-[acp]. (3R)-3-Hydroxyoctadecanoyl-[acyl-carrier protein] <=> (2E)-Octadecenoyl-[acp] + H2O (R07764, EC 2.3.1.-, 4.2.1.-). Catalysed by 3-hydroxyacyl-[acyl-carrier-protein] dehydratase: fabZ.
  (2E)-Octadecenoyl-[acp] <=> Octadecanoyl-[acyl-carrier protein]. (2E)-Octadecenoyl-[acp] + NADH + H+ <=> Octadecanoyl-[acyl-carrier protein] + NAD+ (R07765, EC 1.3.1.9). Catalysed by enoyl-[acyl-carrier protein] reductase I: fabI.
  trans-Dec-2-enoyl-[acp] <=> cis-Dec-3-enoyl-[acp] (R07639, EC 5.3.3.14). Catalysed by 3-hydroxyacyl-[acyl-carrier protein] dehydratase / trans-2-decenoyl-[acyl-carrier protein] isomerase: fabA.
  Long-chain fatty acid => Long-chain acyl-CoA. ATP + Long-chain fatty acid + CoA <=> AMP + Diphosphate + Long-chain acyl-CoA (R00390, EC 6.2.1.3). Catalysed by long-chain-fatty-acid---CoA ligase: fadD.

Other genes on the map:
  acpP (ECIAI39_2067): acyl carrier protein (ACP) [K02078]
  ECIAI39_3472: conserved hypothetical protein [K02078]

Modules complete in this genome:
  beta-Oxidation, acyl-CoA synthesis (M00086)
  Fatty acid biosynthesis, initiation (M00082)
  Fatty acid biosynthesis, elongation (M00083)
